One subsystem of Path2Models BMID000000141749, a genome-scale metabolic model of Chromohalobacter salexigens (strain DSM 3043 / ATCC BAA-138 / NCIMB 13768): 32 reactions and 41 genes.
The model assigns no subsystems; reactions are grouped by the KEGG pathway of their KEGG reaction, so a group may be only a fragment of its pathway. Arrows are two-way because the pipeline did not curate directions.

reaction | equation | compartment | EC | gene rule | PMID
L-tyrosine:2-oxoglutarate aminotransferase | 2-oxoglutarate + L-tyrosine zwitterion <=> 3-(4-hydroxyphenyl)pyruvate + L-glutamate | intracellular | 2.6.1.1, 2.6.1.5, 2.6.1.57, 2.6.1.9 | hisC or CSAL_RS16000 or CSAL_RS06705 | -
Prephenate:NAD+ oxidoreductase(decarboxylating) | prephenate + NAD(+) <=> NADH(2-) + CO(2) + 3-(4-hydroxyphenyl)pyruvate | intracellular | 1.3.1.12, 1.3.1.43, 1.3.1.52 | CSAL_RS11030 | -
Prephenate:NADP+ oxidoreductase(decarboxylating) | CO(2) + 3-(4-hydroxyphenyl)pyruvate + NADPH <=> NADP(+) + prephenate | intracellular | 1.3.1.13, 1.3.1.43 | CSAL_RS11030 | -
Shikimate:NADP+ 3-oxidoreductase | H(+) + NADPH + 3-Dehydroshikimate <=> NADP(+) + shikimate | intracellular | 1.1.1.25, 1.1.1.282 | CSAL_RS01470 or aroE or MetaCyc_GCJW_562_MONOMER or MetaCyc_GCJW_3131_MONOMER | -
ATP:shikimate 3-phosphotransferase | H(+) + 3-phosphoshikimate + ADP <=> ATP + shikimate | intracellular | 2.7.1.71 | aroK or MetaCyc_GCJW_882_MONOMER | -
Shikimate:pyrroloquinoline-quinone 3-oxidoreductase | 3-Dehydroshikimate + pyrroloquinoline quinol(3-) <=> pyrroloquinoline quinone + shikimate | intracellular | 1.1.5.8, 1.1.99.25 | CSAL_RS01470 or aroE | -
shikimate:NAD+ 3-oxidoreductase | H(+) + NADH(2-) + 3-Dehydroshikimate <=> shikimate + NAD(+) | intracellular | 1.1.1.-, 1.1.1.25, 1.1.1.282 | CSAL_RS01470 or aroE | -
L-phenylalanine:NAD+ oxidoreductase (deaminating) | H2O + NAD(+) + L-phenylalanine <=> H(+) + NADH(2-) + NH4(+) + keto-phenylpyruvate | intracellular | 1.4.1.20, 1.4.1.9 | hisC or CSAL_RS06705 or CSAL_RS16000 | -
chorismate pyruvate-lyase (amino-accepting; anthranilate-forming) | H(+) + anthranilate + H2O + pyruvate <=> NH4(+) + chorismate(2-) | intracellular | 4.1.3.27 | CSAL_RS11810 or trpE | -
5-O-(1-Carboxyvinyl)-3-phosphoshikimate phosphate-lyase (chorismate-forming) | chorismate(2-) + phosphate <=> 5-O-(1-carboxylatovinyl)-3-phosphonatoshikimate | intracellular | 4.2.3.5 | aroC or MetaCyc_GCJW_2735_MONOMER | -
Phosphoenolpyruvate:3-phosphoshikimate 5-O-(1-carboxyvinyl)-transferase | 3-phosphoshikimate + phosphoenolpyruvate <=> 5-O-(1-carboxylatovinyl)-3-phosphonatoshikimate + phosphate | intracellular | 2.5.1.19 | CSAL_RS11030 or MetaCyc_GCJW_2434_MONOMER | -
Chorismate pyruvate-lyase (amino-accepting) | H(+) + anthranilate + pyruvate + L-glutamate <=> chorismate(2-) + L-glutamine zwitterion | intracellular | 4.1.3.27 | CSAL_RS11810 or trpE or MetaCyc_GCJW_2590_MONOMER or MetaCyc_GCJW_2592_MONOMER | -
Chorismate pyruvatemutase | chorismate(2-) <=> prephenate | intracellular | 5.4.99.5 | pheA or MetaCyc_GCJW_2435_MONOMER | -
prephenate hydro-lyase (decarboxylating; phenylpyruvate-forming) | H(+) + prephenate <=> CO(2) + H2O + keto-phenylpyruvate | intracellular | 1.3.1.12, 4.2.1.51, 4.2.1.91 | pheA | -
1-(2-Carboxyphenylamino)-1-deoxy-D-ribulose-5-phosphate carboxy-lyase(cyclizing) | H(+) + 1-(2-carboxylatophenylamino)-1-deoxy-D-ribulose 5-phosphate(3-) <=> CO(2) + H2O + (1S,2R)-1-C-(indol-3-yl)glycerol 3-phosphate(2-) | intracellular | 4.1.1.48 | trpC or MetaCyc_GCJW_2588_MONOMER | -
L-serine hydro-lyase [adding 1-C-(indol-3-yl)glycerol 3-phosphate; L-tryptophan and glyceraldehyde-3-phosphate-forming] | H2O + D-glyceraldehyde 3-phosphate + L-tryptophan zwitterion <=> L-serine + (1S,2R)-1-C-(indol-3-yl)glycerol 3-phosphate(2-) | intracellular | 4.2.1.20 | trpB or trpA or MetaCyc_GCJW_1530_MONOMER or MetaCyc_GCJW_1531_MONOMER | -
(1S,2R)-1-C-(indol-3-yl)glycerol 3-phosphate D-glyceraldehyde-3-phosphate-lyase | indole + D-glyceraldehyde 3-phosphate <=> (1S,2R)-1-C-(indol-3-yl)glycerol 3-phosphate(2-) | intracellular | 4.1.2.8, 4.2.1.20 | trpA | -
L-serine hydro-lyase (adding indole; L-tryptophan-forming) | H2O + L-tryptophan zwitterion <=> indole + L-serine | intracellular | 4.2.1.122, 4.2.1.20 | trpB or trpA | -
L-arogenate hydro-lyase (decarboxylating; L-phenylalanine-forming) | H(+) + L-arogenate(1-) <=> CO(2) + H2O + L-phenylalanine | intracellular | 4.2.1.51, 4.2.1.91 | pheA | -
L-Phenylalanine:2-oxoglutarate aminotransferase | 2-oxoglutarate + L-phenylalanine <=> keto-phenylpyruvate + L-glutamate | intracellular | 2.6.1.1, 2.6.1.24, 2.6.1.42, 2.6.1.5, 2.6.1.57, 2.6.1.58, 2.6.1.60, 2.6.1.7, 2.6.1.9 | CSAL_RS06705 or hisC or CSAL_RS16000 or MetaCyc_GCJW_805_MONOMER or MetaCyc_GCJW_1589_MONOMER | -
L-arogenate:2-oxoglutarate aminotransferase | 2-oxoglutarate + L-arogenate(1-) <=> prephenate + L-glutamate | intracellular | 2.6.1.79 | CSAL_RS06705 | -
L-arogenate:2-oxoglutarate aminotransferase | oxaloacetate + L-arogenate(1-) <=> L-aspartate(1-) + prephenate | intracellular | 2.6.1.57, 2.6.1.78 | CSAL_RS06705 | -
L-Phenylalanine:oxygen oxidoreductase (deaminating) | H2O + dioxygen + L-phenylalanine <=> NH4(+) + keto-phenylpyruvate + hydrogen peroxide | intracellular | 1.4.3.2 | hisC or CSAL_RS06705 or CSAL_RS16000 | -
L-Tyrosine:oxygen oxidoreductase (deaminating) | H(+) + H2O + dioxygen + L-tyrosine zwitterion <=> H(+) + NH4(+) + 3-(4-hydroxyphenyl)pyruvate + hydrogen peroxide | intracellular | 1.4.3.2 | hisC or CSAL_RS06705 or CSAL_RS16000 | -
L-tyrosine:pyruvate aminotransferase | pyruvate + L-tyrosine zwitterion <=> 3-(4-hydroxyphenyl)pyruvate + L-alanine zwitterion | intracellular | 2.6.1.58 | hisC or CSAL_RS06705 or CSAL_RS16000 | -
L-phenylalanine:pyruvate aminotransferase | pyruvate + L-phenylalanine <=> keto-phenylpyruvate + L-alanine zwitterion | intracellular | 2.6.1.58 | hisC or CSAL_RS06705 or CSAL_RS16000 | -
Phosphoenolpyruvate:D-erythrose-4-phosphate C-(1-carboxyvinyl)transferase (phosphate hydrolysing, 2-carboxy-2-oxoethyl-forming) | H2O + D-erythrose 4-phosphate(2-) + phosphoenolpyruvate <=> 7-phospho-2-dehydro-3-deoxy-D-arabino-heptonate + phosphate | intracellular | 2.5.1.54, 4.1.2.15 | CSAL_RS03035 or CSAL_RS08275 or MetaCyc_GCJW_857_MONOMER or MetaCyc_GCJW_1894_MONOMER | -
2-Dehydro-3-deoxy-D-arabino-heptonate 7-phosphate phosphate-lyase (cyclyzing) | (-)-3-dehydroquinate + phosphate <=> 7-phospho-2-dehydro-3-deoxy-D-arabino-heptonate | intracellular | 4.2.3.4, 4.6.1.3 | aroB or MetaCyc_GCJW_883_MONOMER | -
N-(5-Phospho-D-ribosyl)anthranilate:pyrophosphate phosphoribosyl-transferase | anthranilate + 5-phosphoribosyl diphosphate <=> diphosphate(3-) + N-(5-phosphonato-beta-D-ribosyl)anthranilate | intracellular | 2.4.2.18 | trpD or MetaCyc_GCJW_2590_MONOMER or MetaCyc_GCJW_2589_MONOMER | -
N-(5-Phospho-beta-D-ribosyl)anthranilate ketol-isomerase | N-(5-phosphonato-beta-D-ribosyl)anthranilate <=> 1-(2-carboxylatophenylamino)-1-deoxy-D-ribulose 5-phosphate(3-) | intracellular | 5.3.1.24 | CSAL_RS06410 or MetaCyc_GCJW_1529_MONOMER | -
3-Dehydroquinate hydro-lyase | H2O + 3-Dehydroshikimate <=> (-)-3-dehydroquinate | intracellular | 4.2.1.10 | aroQ or aroQ or MetaCyc_GCJW_563_MONOMER or MetaCyc_GCJW_2552_MONOMER | -
2-oxopropanal:D-fructose 1,6-bisphosphate glycerone-phosphotransferase | methylglyoxal + D-fructofuranose 1,6-bisphosphate(4-) <=> 1-deoxy-D-threo-hexo-2,5-diulose 6-phosphate + D-glyceraldehyde 3-phosphate | intracellular | 2.2.1.11 | MetaCyc_GCJW_639_MONOMER | -

Genes: trpB, trpA, MetaCyc_GCJW_1530_MONOMER, MetaCyc_GCJW_1531_MONOMER, hisC, CSAL_RS16000, CSAL_RS06705, MetaCyc_GCJW_805_MONOMER, MetaCyc_GCJW_1589_MONOMER, CSAL_RS03035, CSAL_RS08275, MetaCyc_GCJW_857_MONOMER, MetaCyc_GCJW_1894_MONOMER, aroC, MetaCyc_GCJW_2735_MONOMER, trpC, MetaCyc_GCJW_2588_MONOMER, CSAL_RS06410, MetaCyc_GCJW_1529_MONOMER, trpD, MetaCyc_GCJW_2590_MONOMER, MetaCyc_GCJW_2589_MONOMER, CSAL_RS11810, trpE, MetaCyc_GCJW_2592_MONOMER, pheA, MetaCyc_GCJW_2435_MONOMER, CSAL_RS11030, MetaCyc_GCJW_2434_MONOMER, aroK, MetaCyc_GCJW_882_MONOMER, CSAL_RS01470, aroE, MetaCyc_GCJW_562_MONOMER, MetaCyc_GCJW_3131_MONOMER, aroQ, MetaCyc_GCJW_563_MONOMER, MetaCyc_GCJW_2552_MONOMER, aroB, MetaCyc_GCJW_883_MONOMER, MetaCyc_GCJW_639_MONOMER

Subsystem: Phenylalanine, tyrosine and tryptophan biosynthesis